Fructose and mannose metabolism - Clostridioides difficile 630Derm
KEGG pathway pdf00051
Organism: Clostridioides difficile 630Derm (Prokaryotes > Bacteria > Clostridia > Clostridioides)
Projected from a reference pathway through KEGG orthologs, so not all of it need apply to this organism.
Class: Metabolism > Carbohydrate metabolism

GDP-Man biosynthesis, Fru-6P => GDP-Man (module M01000, partly present):
Step 1: D-Fructose 6-phosphate <=> D-Mannose 6-phosphate. D-Mannose 6-phosphate <=> D-Fructose 6-phosphate (R00772, EC 5.3.1.8). Catalysed by mannose-6-phosphate isomerase: pmi (CD630DERM_24910).
Step 2: D-Mannose 6-phosphate <=> D-Mannose 1-phosphate. Reaction R01818. No gene is listed for this step.
Step 3: D-Mannose 1-phosphate => GDP-mannose. GTP + D-Mannose 1-phosphate <=> Diphosphate + GDP-mannose (R00885, EC 2.7.7.13). Catalysed by mannose-1-phosphate guanylyltransferase: manC (CD630DERM_27790).

Further reactions:
  D-Fructose => D-Fructose 6-phosphate. ATP + D-Fructose <=> ADP + D-Fructose 6-phosphate (R00760, EC 2.7.1.4). Catalysed by fructokinase: scrK (CD630DERM_18060).
  D-Fructose 6-phosphate => D-Fructose 1,6-bisphosphate. ATP + D-Fructose 6-phosphate <=> ADP + D-Fructose 1,6-bisphosphate (R00756, EC 2.7.1.11). Catalysed by 6-phosphofructokinase 1: pfkA (CD630DERM_33950); ATP-dependent phosphofructokinase / diphosphate-dependent phosphofructokinase: CD630DERM_31100.
  D-Fructose 1,6-bisphosphate => D-Fructose 6-phosphate. D-Fructose 1,6-bisphosphate + H2O <=> D-Fructose 6-phosphate + Orthophosphate (R00762, EC 3.1.3.11). Catalysed by fructose-1,6-bisphosphatase III: fbp (CD630DERM_11910).
  D-Fructose 6-phosphate <=> D-Fructose 1,6-bisphosphate. Diphosphate + D-Fructose 6-phosphate <=> Orthophosphate + D-Fructose 1,6-bisphosphate (R00764, EC 2.7.1.90). Catalysed by ATP-dependent phosphofructokinase / diphosphate-dependent phosphofructokinase: CD630DERM_31100.
  D-Fructose 1,6-bisphosphate <=> D-Glyceraldehyde 3-phosphate. D-Fructose 1,6-bisphosphate <=> Glycerone phosphate + D-Glyceraldehyde 3-phosphate (R01068, EC 4.1.2.13). Catalysed by fructose-bisphosphate aldolase, class II: CD630DERM_31350, fba (CD630DERM_04030).
  D-Glyceraldehyde 3-phosphate <=> Glycerone phosphate (R01015, EC 5.3.1.1). Catalysed by triosephosphate isomerase (TIM): tpi (CD630DERM_31720).
  D-Fructose 1-phosphate <=> Glycerone phosphate + D-Glyceraldehyde (R02568, EC 4.1.2.13). Catalysed by fructose-bisphosphate aldolase, class II: CD630DERM_31350, fba.
  D-Fructose 1-phosphate => D-Fructose 1,6-bisphosphate. ATP + D-Fructose 1-phosphate <=> ADP + D-Fructose 1,6-bisphosphate (R13203, EC 2.7.1.56). Catalysed by 1-phosphofructokinase: fruK (CD630DERM_22700).
  D-Fructose => D-Fructose 1-phosphate. Protein N(pi)-phospho-L-histidine + D-Fructose <=> Protein histidine + D-Fructose 1-phosphate (R03232, EC 2.7.1.202). Catalysed by fructose PTS system EIIA component: CD630DERM_24880, CD630DERM_25660, CD630DERM_02060, CD630DERM_30150, CD630DERM_31320; fructose PTS system EIIB component: CD630DERM_30140, CD630DERM_25670; fructose PTS system EIIBC or EIIC component: CD630DERM_30130, CD630DERM_25680, CD630DERM_31340, fruABC (CD630DERM_22690).
  D-Mannose => D-Mannose 6-phosphate. Protein N(pi)-phospho-L-histidine + D-Mannose <=> Protein histidine + D-Mannose 6-phosphate (R02630, EC 2.7.1.191). Catalysed by mannose PTS system EIIA component: xynA (CD630DERM_30670), CD630DERM_02840, CD630DERM_04910, CD630DERM_10740; mannose PTS system EIIAB component: xynB (CD630DERM_30680); mannose PTS system EIIC component: xynC (CD630DERM_30700); mannose PTS system EIID component: xynD (CD630DERM_30690), CD630DERM_04940.
  D-Sorbitol <=> D-Fructose. D-Sorbitol + NAD+ <=> D-Fructose + NADH + H+ (R00875, EC 1.1.1.14). Catalysed by L-iditol 2-dehydrogenase: CD630DERM_22790, CD630DERM_23230, CD630DERM_23240, CD630DERM_04900.
  alpha-D-Glucose <=> D-Fructose (R00878, EC 5.3.1.5). Catalysed by xylose isomerase: xylA (CD630DERM_30640).
  D-Sorbitol => Sorbitol 6-phosphate. Protein N(pi)-phospho-L-histidine + D-Sorbitol <=> Protein histidine + Sorbitol 6-phosphate (R05820, EC 2.7.1.198). Catalysed by glucitol/sorbitol PTS system EIIA component: CD630DERM_24140, srlB (CD630DERM_07670); glucitol/sorbitol PTS system EIIB component: srlEa (CD630DERM_07650), srlEb (CD630DERM_07660), CD630DERM_24170; glucitol/sorbitol PTS system EIIC component: srlA (CD630DERM_07640), CD630DERM_24180.
  Sorbitol 6-phosphate <=> D-Fructose 6-phosphate. Sorbitol 6-phosphate + NAD+ <=> D-Fructose 6-phosphate + NADH + H+ (R07133, EC 1.1.1.140). Catalysed by sorbitol-6-phosphate 2-dehydrogenase: srlD (CD630DERM_07680).
  D-Allose 6-phosphate <=> D-Allulose 6-phosphate (R09030, EC 5.3.1.6). Catalysed by ribose 5-phosphate isomerase B: rpiB1 (CD630DERM_23200), rpiB2 (CD630DERM_34800).
  D-Mannitol 1-phosphate <=> D-Fructose 6-phosphate. D-Mannitol 1-phosphate + NAD+ <=> D-Fructose 6-phosphate + NADH + H+ (R00758, EC 1.1.1.17). Catalysed by mannitol-1-phosphate 5-dehydrogenase: mtlD (CD630DERM_23310).
  Mannitol => D-Mannitol 1-phosphate. Protein N(pi)-phospho-L-histidine + Mannitol <=> Protein histidine + D-Mannitol 1-phosphate (R02704, EC 2.7.1.197). Catalysed by mannitol PTS system EIIA component: mtlF (CD630DERM_23320); mannitol PTS system EIICBA or EIICB component: mtlA (CD630DERM_23340).

Compounds on the reference map, across all species:
D-Fructose 6-phosphate; D-Fructose; GDP-mannose; Glycerone phosphate; D-Glyceraldehyde 3-phosphate; D-Mannose; (S)-Lactate; L-Sorbose; alpha-D-Glucose; D-Mannose 6-phosphate; GDP-L-fucose; D-Fructose 1,6-bisphosphate; Mannitol; (S)-Lactaldehyde; Mannan; L-Rhamnose; D-Glyceraldehyde; D-Mannose 1-phosphate; D-Mannitol 1-phosphate; beta-D-Fructose 2,6-bisphosphate; D-Sorbitol; L-Rhamnulose; GDP-D-mannuronate; L-Fucose; D-Fructose 1-phosphate; Sorbitol 6-phosphate; L-Fuculose 1-phosphate; L-Rhamnulose 1-phosphate; GDP-4-dehydro-6-deoxy-D-mannose; Fructan; D-Allose; L-Fuconate; L-Fuculose; (Alginate)n; L-Rhamnonate; L-Rhamnofuranose; 1,4-beta-D-Mannan; Sorbose 1-phosphate; D-Allose 6-phosphate; GDP-6-deoxy-D-talose; L-Fucose 1-phosphate; L-Rhamnono-1,4-lactone; GDP-6-deoxy-D-mannose; beta-D-Fructose 2-phosphate; 2-Dehydro-3-deoxy-L-fuconate; 2-Dehydro-3-deoxy-L-rhamnonate; (beta-D-Mannuronate)n; Oligouronide with 4-deoxy-alpha-L-erythro-hex-4-enopyranuronosyl group; ADP-mannose; 2-(alpha-D-Mannosyl)-3-phosphoglycerate; 2-O-(alpha-D-Mannosyl)-D-glycerate; L-Fucono-1,5-lactone; D-Allulose 6-phosphate; 2,4-Diketo-3-deoxy-L-fuconate; beta-L-Fucopyranose

Related pathways:
  Glycolysis / Gluconeogenesis; Galactose metabolism; Ascorbate and aldarate metabolism; Amino sugar and nucleotide sugar metabolism; Pyruvate metabolism
